Cardiolipin Biosynthesis CL(18:0/20:2(11Z,14Z)/16:1(9Z)/16:0) (SMP0213010)

Organism: Homo sapiens
Category: Metabolite Pathway / Metabolic

Summary
Cardiolipin (CL) is an important component of the inner mitochondrial membrane where it constitutes about 20% of the total lipid composition. It is essential for the optimal function of numerous enzymes that are involved in mitochondrial energy metabolism (Wikipedia). Cardiolipin biosynthesis occurs mainly in the mitochondria, but there also exists an alternative synthesis route for CDP-diacylglycerol that takes place in the endoplasmic reticulum. This second route may supplement this pathway. All membrane-localized enzymes are coloured dark green in the image. First, dihydroxyacetone phosphate (or glycerone phosphate) from glycolysis is used by the cytosolic enzyme glycerol-3-phosphate dehydrogenase [NAD(+)] to synthesize sn-glycerol 3-phosphate. Second, the mitochondrial outer membrane enzyme glycerol-3-phosphate acyltransferase esterifies an acyl-group to the sn-1 position of sn-glycerol 3-phosphate to form 1-acyl-sn-glycerol 3-phosphate (lysophosphatidic acid or LPA). Third, the enzyme 1-acyl-sn-glycerol-3-phosphate acyltransferase converts LPA into phosphatidic acid (PA or 1,2-diacyl-sn-glycerol 3-phosphate) by esterifying an acyl-group to the sn-2 position of the glycerol backbone. PA is then transferred to the inner mitochondrial membrane to continue cardiolipin synthesis. Fourth, magnesium-dependent phosphatidate cytidylyltransferase catalyzes the conversion of PA into CDP-diacylglycerol. Fifth, CDP-diacylglycerol--glycerol-3-phosphate 3-phosphatidyltransferase synthesizes phosphatidylglycerophosphate (PGP). Sixth, phosphatidylglycerophosphatase and protein-tyrosine phosphatase dephosphorylates PGP to form phosphatidylglycerol (PG). Last, cardiolipin synthase catalyzes the synthesis of cardiolipin by transferring a phosphatidyl group from a second CDP-diacylglycerol to PG. It requires a divalent metal cation cofactor.

Reactions among these elements
1. Dihydroxyacetone phosphate + NADH => Glycerol 3-phosphate + NAD; catalysed by Glycerol-3-phosphate dehydrogenase [NAD(+)], cytoplasmic (GPD1)
2. LysoPA(18:0/0:0) + Eicosadienoyl-CoA => Coenzyme A + PA(18:0/20:2(11Z,14Z)); catalysed by 1-Acyl-sn-glycerol-3-phosphate acyltransferase epsilon

Proteins
Glycerol-3-phosphate dehydrogenase [NAD(+)], cytoplasmic (GPD1, P21695); 1-Acyl-sn-glycerol-3-phosphate acyltransferase epsilon (AGPAT5, Q9NUQ2); Phosphatidate cytidylyltransferase 2 (CDS2, O95674); CDP-diacylglycerol--glycerol-3-phosphate 3-phosphatidyltransferase, mitochondrial (PGS1, Q32NB8); Phosphatidylglycerophosphatase and protein-tyrosine phosphatase 1 (PTPMT1, Q8WUK0); Cardiolipin synthase (CRLS1, Q9UJA2); Glycerol-3-phosphate acyltransferase

Genes in the diagram
GPAM

Metabolites
CDP-DG(16:1(9Z)/16:0); Coenzyme A; Cytidine monophosphate; Cytidine triphosphate; Dihydroxyacetone phosphate; Eicosadienoyl-CoA; Glycerol 3-phosphate; Heptadecanoyl-CoA; Hydrogen Ion; LysoPA(18:0/0:0); NAD; NADH; PA(18:0/20:2(11Z,14Z)); PG(16:0/16:0); Phosphate; Pyrophosphate; Water

References
PMID 16678169, PMID 21173190, PMID 22409430, PMID 18238778, PMID 16460752, PMID 24549054, PMID 7772607, PMID 14702039, PMID 17974005